# Biosynthesis of secondary metabolites - Streptomyces laurentii (part 2 of 3)
KEGG pathway slau01110
Organism: Streptomyces laurentii (Prokaryotes > Bacteria > Actinomycetota > Streptomyces)
The steps and any description are KEGG's general ones. This genome's genes are matched to them by orthology.

[Further reactions]
Malonyl-CoA <=> 3,5,7,9,11,13,15-Heptaoxo-hexadecanoyl-[acp]. 8 Malonyl-CoA + Acyl-carrier protein <=> 3,5,7,9,11,13,15-Heptaoxo-hexadecanoyl-[acp] + 8 CO2 + 8 CoA (R09258, EC 2.3.1.-). Catalysed by minimal PKS ketosynthase (KS/KS alpha): SLA_3074; minimal PKS chain-length factor (CLF/KS beta): SLA_3073; minimal PKS acyl carrier protein: SLA_3072.
3,5,7,9,11,13,15-Heptaoxo-hexadecanoyl-[acp] <=> 7,9,12-Octaketide intermediate 1 (R09259). Catalysed by minimal PKS ketosynthase (KS/KS alpha): SLA_3074; minimal PKS chain-length factor (CLF/KS beta): SLA_3073; minimal PKS acyl carrier protein: SLA_3072.
7,9,12-Octaketide intermediate 1 <=> 7,9,12-Octaketide intermediate 2. 7,9,12-Octaketide intermediate 1 + NADPH + H+ <=> 7,9,12-Octaketide intermediate 2 + NADP+ (R09262, EC 1.1.1.-). Catalysed by ketoreductase: SLA_3116.
7,9,12-Octaketide intermediate 2 <=> 7,9,12-Octaketide intermediate 3. 7,9,12-Octaketide intermediate 2 <=> 7,9,12-Octaketide intermediate 3 + 2 H2O (R09265, EC 4.2.1.-). Catalysed by aromatase: SLA_3088.
Malonamoyl-[acyl-carrier protein] + Malonyl-CoA <=> 18-Carbamoyl-3,5,7,9,11,13,15,17-octaoxooctadecanoyl-[acp]. Malonamoyl-[acyl-carrier protein] + 8 Malonyl-CoA <=> 18-Carbamoyl-3,5,7,9,11,13,15,17-octaoxooctadecanoyl-[acp] + 8 CO2 + 8 CoA (R11516, EC 2.3.1.260). Catalysed by minimal PKS ketosynthase (KS/KS alpha): SLA_3074; minimal PKS chain-length factor (CLF/KS beta): SLA_3073; minimal PKS acyl carrier protein: SLA_3072.
18-Carbamoyl-3,5,7,9,11,13,15,17-octaoxooctadecanoyl-[acp] <=> C-9 Reduced nonaketamide. 18-Carbamoyl-3,5,7,9,11,13,15,17-octaoxooctadecanoyl-[acp] + NADPH + H+ <=> C-9 Reduced nonaketamide + NADP+ (R06642, EC 1.1.1.-). Catalysed by ketoreductase: SLA_3116.
Malonyl-CoA <=> 3,5,7,9,11,13,15,17,19-Nonaoxo-eicosanoyl-[acp]. 10 Malonyl-CoA + Acyl-carrier protein <=> 3,5,7,9,11,13,15,17,19-Nonaoxo-eicosanoyl-[acp] + 10 CO2 + 10 CoA (R06643, EC 2.3.1.235, 2.3.1.-). Catalysed by minimal PKS ketosynthase (KS/KS alpha): SLA_3074; minimal PKS chain-length factor (CLF/KS beta): SLA_3073; minimal PKS acyl carrier protein: SLA_3072.
7,9,12-Decaketide intermediate 1 <=> 7,9,12-Decaketide intermediate 2. 7,9,12-Decaketide intermediate 1 + NADPH + H+ <=> 7,9,12-Decaketide intermediate 2 + NADP+ (R09263, EC 1.1.1.-). Catalysed by ketoreductase: SLA_3116.
3-Oxo-OPC8-CoA <=> OPC6-CoA. OPC6-CoA + Acetyl-CoA <=> CoA + 3-Oxo-OPC8-CoA (R07891, EC 2.3.1.16). Catalysed by acetyl-CoA acyltransferase: SLA_1564, SLA_1951, SLA_1921, SLA_5898.
3-Oxo-OPC6-CoA <=> OPC4-CoA. OPC4-CoA + Acetyl-CoA <=> CoA + 3-Oxo-OPC6-CoA (R07895, EC 2.3.1.16). Catalysed by acetyl-CoA acyltransferase: SLA_1564, SLA_1951, SLA_1921, SLA_5898.
3-Oxo-OPC4-CoA <=> (+)-7-Isojasmonic acid CoA. (+)-7-Isojasmonic acid CoA + Acetyl-CoA <=> CoA + 3-Oxo-OPC4-CoA (R07899, EC 2.3.1.16). Catalysed by acetyl-CoA acyltransferase: SLA_1564, SLA_1951, SLA_1921, SLA_5898.
Acetyl-CoA <=> Acetoacetyl-CoA. 2 Acetyl-CoA <=> CoA + Acetoacetyl-CoA (R00238, EC 2.3.1.16, 2.3.1.9). Catalysed by acetyl-CoA C-acetyltransferase: SLA_0177, SLA_1564, SLA_1951, SLA_2811, SLA_5275, SLA_6362; acetyl-CoA acyltransferase: SLA_1564, SLA_1951, SLA_1921, SLA_5898.
trans-Anhydromevalonate 5-phosphate <=> Isopentenyl phosphate. trans-Anhydromevalonate 5-phosphate <=> Isopentenyl phosphate + CO2 (R12895, EC 4.1.1.126). Catalysed by flavin prenyltransferase: SLA_3194.
Chorismate <=> 2-Amino-2-deoxyisochorismate. 2-Amino-2-deoxyisochorismate + L-Glutamate <=> Chorismate + L-Glutamine (R08956, EC 2.6.1.86). Catalysed by 2-amino-4-deoxychorismate synthase: SLA_1712.
2-Phosphoglycolate <=> Glycolate. 2-Phosphoglycolate + H2O <=> Glycolate + Orthophosphate (R01334, EC 3.1.3.18). Catalysed by phosphoglycolate phosphatase: SLA_4255, SLA_7216, SLA_7238.
Glycolate + Oxygen <=> Glyoxylate + Hydrogen peroxide (R00475, EC 1.1.3.15). Catalysed by glycolate dehydrogenase FAD-linked subunit: SLA_2656.
Hydrogen peroxide <=> Oxygen. 2 Hydrogen peroxide <=> Oxygen + 2 H2O (R00009, EC 1.11.1.6). Catalysed by catalase: SLA_6154.
Glyoxylate + L-Glutamate <=> 2-Oxoglutarate + Glycine. Glycine + 2-Oxoglutarate <=> Glyoxylate + L-Glutamate (R00372, EC 2.6.1.-). Catalysed by 2-aminoadipate transaminase: SLA_2446.
Glycine <=> L-Serine. 5,10-Methylenetetrahydrofolate + Glycine + H2O <=> Tetrahydrofolate + L-Serine (R00945, EC 2.1.2.1). Catalysed by glycine hydroxymethyltransferase: SLA_4697, SLA_5205, SLA_5359.
Glycine <=> Ammonia. Glycine + Tetrahydrofolate + NAD+ <=> 5,10-Methylenetetrahydrofolate + Ammonia + CO2 + NADH + H+ (R01221, EC 1.4.1.27). Catalysed by glycine cleavage system P protein (glycine dehydrogenase): SLA_0871; glycine cleavage system P protein (glycine dehydrogenase) subunit 1: SLA_7527; glycine cleavage system P protein (glycine dehydrogenase) subunit 2: SLA_7528; dihydrolipoyl dehydrogenase: SLA_1771, SLA_3757; glycine cleavage system T protein (aminomethyltransferase): SLA_5361; glycine cleavage system H protein: SLA_5360.
L-Proline <=> L-Prolyl-[pcp]. L-Proline + Peptidyl-carrier protein + ATP <=> L-Prolyl-[pcp] + AMP + Diphosphate (R06746, EC 6.2.1.53). Catalysed by L-proline---[L-prolyl-carrier protein] ligase: SLA_7476.
L-Prolyl-[pcp] <=> Pyrrole-2-carbonyl-[pcp]. L-Prolyl-[pcp] + 2 Electron-transferring flavoprotein <=> Pyrrole-2-carbonyl-[pcp] + 2 Reduced electron-transferring flavoprotein (R06747, EC 1.3.8.14). Catalysed by L-prolyl-PCP dehydrogenase: SLA_2867, SLA_7475.
Demethylmenaquinol <=> Menaquinol. Demethylmenaquinol + S-Adenosyl-L-methionine <=> Menaquinol + S-Adenosyl-L-homocysteine (R09736, EC 2.1.1.163). Catalysed by demethylmenaquinone methyltransferase / 2-methoxy-6-polyprenyl-1,4-benzoquinol methylase: SLA_4370.
4-Hydroxybenzoate + all-trans-Polyprenyl diphosphate <=> 4-Hydroxy-3-polyprenylbenzoate. all-trans-Polyprenyl diphosphate + 4-Hydroxybenzoate <=> 4-Hydroxy-3-polyprenylbenzoate + Diphosphate (R05000, EC 2.5.1.39). Catalysed by 4-hydroxybenzoate polyprenyltransferase: SLA_3196.
4-Hydroxy-3-polyprenylbenzoate <=> 2-Polyprenylphenol. 2-Polyprenylphenol + CO2 <=> 4-Hydroxy-3-polyprenylbenzoate (R04985, EC 4.1.1.98). Catalysed by 4-hydroxy-3-polyprenylbenzoate decarboxylase: SLA_3197; flavin prenyltransferase: SLA_3194.
2-Methoxy-6-all-trans-polyprenyl-1,4-benzoquinol <=> 5-Methoxy-2-methyl-3-(all-trans-polyprenyl)benzene-1,4-diol. S-Adenosyl-L-methionine + 2-Methoxy-6-all-trans-polyprenyl-1,4-benzoquinol <=> S-Adenosyl-L-homocysteine + 5-Methoxy-2-methyl-3-(all-trans-polyprenyl)benzene-1,4-diol (R09737, EC 2.1.1.201). Catalysed by demethylmenaquinone methyltransferase / 2-methoxy-6-polyprenyl-1,4-benzoquinol methylase: SLA_4370.
3,4-Dihydroxy-L-phenylalanine <=> 4,5-seco-Dopa. 3,4-Dihydroxy-L-phenylalanine + Oxygen <=> 4,5-seco-Dopa (R08836, EC 1.13.11.-). Catalysed by 4,5-DOPA dioxygenase extradiol: SLA_3005.
D-Fructose 6-phosphate <=> D-Mannose 6-phosphate. D-Mannose 6-phosphate <=> D-Fructose 6-phosphate (R00772, EC 5.3.1.8). Catalysed by mannose-6-phosphate isomerase: SLA_2748.
D-Mannose 6-phosphate <=> D-Mannose 1-phosphate (R01818, EC 5.4.2.8). Catalysed by phosphomannomutase: SLA_2751, SLA_4775; mannose-1-phosphate guanylyltransferase / phosphomannomutase: SLA_0881.
D-Mannose 1-phosphate <=> GDP-mannose. GTP + D-Mannose 1-phosphate <=> Diphosphate + GDP-mannose (R00885, EC 2.7.7.13). Catalysed by mannose-1-phosphate guanylyltransferase: SLA_2762; mannose-1-phosphate guanylyltransferase / phosphomannomutase: SLA_0881.
L-Galactose <=> L-Galactono-1,4-lactone. L-Galactose + NAD+ <=> L-Galactono-1,4-lactone + NADH + H+ (R07675, EC 1.1.1.122). Catalysed by D-threo-aldose 1-dehydrogenase: SLA_3544.
Isopenicillin N <=> Penicillin N (R04147, EC 5.1.1.17). Catalysed by isopenicillin-N epimerase: SLA_7034.
Anthranilate <=> Anthraniloyl-CoA. ATP + Anthranilate + CoA <=> AMP + Diphosphate + Anthraniloyl-CoA (R00982, EC 6.2.1.32). Catalysed by 2-aminobenzoate-CoA ligase: SLA_5842.
Indoleglycerol phosphate <=> Indole. Indoleglycerol phosphate <=> Indole + D-Glyceraldehyde 3-phosphate (R02340, EC 4.2.1.20). Catalysed by tryptophan synthase alpha chain: SLA_1621; tryptophan synthase beta chain: SLA_1622; tryptophan synthase beta chain: SLA_7474.
L-Methionine <=> S-Adenosyl-L-methionine. Orthophosphate + Diphosphate + S-Adenosyl-L-methionine <=> ATP + L-Methionine + H2O (R00177, EC 2.5.1.6). Catalysed by S-adenosylmethionine synthetase: SLA_0973, SLA_4168.
L-4-Hydroxyphenylglycine + L-Arginine + L-Serine <=> Nocardicin G. 5 ATP + 3 L-4-Hydroxyphenylglycine + L-Arginine + L-Serine + H2O <=> 5 AMP + 5 Diphosphate + Nocardicin G + L-4-Hydroxyphenylglycyl-L-arginine (R10880). Catalysed by MbtH protein: SLA_5768, SLA_5782, SLA_6894, SLA_7259, SLA_7485.
O-Phospho-L-serine <=> N-[(2S)-2-Amino-2-carboxyethyl]-L-glutamate. O-Phospho-L-serine + L-Glutamate <=> N-[(2S)-2-Amino-2-carboxyethyl]-L-glutamate + Orthophosphate (R11705, EC 2.5.1.140). Catalysed by N-(2-amino-2-carboxyethyl)-L-glutamate synthase: SLA_7468.
L-Tryptophan <=> Tryptamine. L-Tryptophan <=> Tryptamine + CO2 (R00685, EC 4.1.1.105, 4.1.1.28). Catalysed by aromatic-L-amino-acid/L-tryptophan decarboxylase: SLA_6971.
2-Hydroxy-5-methyl-1-naphthoate <=> 2,7-Dihydroxy-5-methyl-1-naphthoate. 2-Hydroxy-5-methyl-1-naphthoate + 2 Reduced ferredoxin + 2 H+ + Oxygen <=> 2,7-Dihydroxy-5-methyl-1-naphthoate + 2 Oxidized ferredoxin + H2O (R10796, EC 1.14.15.31). Catalysed by 2-hydroxy-5-methyl-1-naphthoate 7-hydroxylase: SLA_0018, SLA_0318, SLA_6823.
delta-Carotene <=> alpha-Carotene (R06962, EC 5.5.1.19). Catalysed by lycopene beta-cyclase: SLA_5752.
Fe-coproporphyrin III <=> Heme. Fe-coproporphyrin III + 2 Hydrogen peroxide <=> Heme + 2 CO2 + 4 H2O (R11522, EC 1.3.98.5). Catalysed by hydrogen peroxide-dependent heme synthase: SLA_5907.
L-Arogenate <=> L-Phenylalanine. L-Arogenate <=> L-Phenylalanine + H2O + CO2 (R00691, EC 4.2.1.51). Catalysed by prephenate dehydratase: SLA_3761.
O-Acetyl-L-serine + Hydrogen sulfide <=> L-Cysteine. O-Acetyl-L-serine + Hydrogen sulfide <=> L-Cysteine + Acetate (R00897, EC 2.5.1.47). Catalysed by cysteine synthase: SLA_0556.
L-Lysine <=> Cadaverine. L-Lysine <=> Cadaverine + CO2 (R00462, EC 4.1.1.18). Catalysed by lysine decarboxylase: SLA_2533.
Cadaverine => N-Hydroxycadaverine. Cadaverine + FADH2 + Oxygen <=> N-Hydroxycadaverine + FAD + H2O (R13598, EC 1.14.13.-). Catalysed by putrescine/cadaverine/1,3-diaminopropane N-hydroxylase: SLA_1538, SLA_2534.
trans,trans-Farnesyl diphosphate <=> di-trans,poly-cis-Undecaprenyl diphosphate. trans,trans-Farnesyl diphosphate + 8 Isopentenyl diphosphate <=> di-trans,poly-cis-Undecaprenyl diphosphate + 8 Diphosphate (R06447, EC 2.5.1.31). Catalysed by undecaprenyl diphosphate synthase: SLA_2116.
trans,trans-Farnesyl diphosphate <=> (1E,4S,5E,7R)-Germacra-1(10),5-dien-11-ol. trans,trans-Farnesyl diphosphate + H2O <=> (1E,4S,5E,7R)-Germacra-1(10),5-dien-11-ol + Diphosphate (R07647, EC 4.2.3.22). Catalysed by germacradienol/geosmin synthase: SLA_0172.
(1E,4S,5E,7R)-Germacra-1(10),5-dien-11-ol <=> Geosmin. (1E,4S,5E,7R)-Germacra-1(10),5-dien-11-ol + H2O <=> Geosmin + Acetone (R09487, EC 4.1.99.16). Catalysed by germacradienol/geosmin synthase: SLA_0172.
Acyl-carrier protein + Malonyl-CoA <=> Malonyl-[acyl-carrier protein]. Malonyl-CoA + Acyl-carrier protein <=> CoA + Malonyl-[acyl-carrier protein] (R01626, EC 2.3.1.39). Catalysed by [acyl-carrier-protein] S-malonyltransferase: SLA_2020, SLA_3083.
Ultra-long-chain mono-unsaturated trans-2-enoyl-[acyl-carrier protein] <=> Ultra-long-chain mono-unsaturated acyl-[acyl-carrier protein]. Ultra-long-chain mono-unsaturated acyl-[acyl-carrier protein] + NAD+ <=> Ultra-long-chain mono-unsaturated trans-2-enoyl-[acyl-carrier protein] + NADH + H+ (R13269, EC 1.3.1.118). Catalysed by meromycolic acid enoyl-[acyl-carrier protein] reductase: SLA_1364.
Ultra-long-chain di-unsaturated trans-2-enoyl-[acyl-carrier protein] <=> Ultra-long-chain di-unsaturated acyl-[acyl-carrier protein]. Ultra-long-chain di-unsaturated acyl-[acyl-carrier protein] + NAD+ <=> Ultra-long-chain di-unsaturated trans-2-enoyl-[acyl-carrier protein] + NADH + H+ (R13273, EC 1.3.1.118). Catalysed by meromycolic acid enoyl-[acyl-carrier protein] reductase: SLA_1364.
Propanoyl-CoA + Malonyl-CoA <=> 3,5,7,9,11,13,15,17,19-Nonaoxo-henicosanoyl-[acp]. Propanoyl-CoA + 9 Malonyl-CoA + Acyl-carrier protein <=> 3,5,7,9,11,13,15,17,19-Nonaoxo-henicosanoyl-[acp] + 9 CO2 + 9 CoA (R06644, EC 2.3.1.-). Catalysed by minimal PKS ketosynthase (KS/KS alpha): SLA_3074; minimal PKS chain-length factor (CLF/KS beta): SLA_3073; minimal PKS acyl carrier protein: SLA_3072.
7,9,12-Decaketide intermediate 4 <=> 7,9,12-Decaketide intermediate 5. 7,9,12-Decaketide intermediate 4 + NADPH + H+ <=> 7,9,12-Decaketide intermediate 5 + NADP+ (R09264, EC 1.1.1.-). Catalysed by ketoreductase: SLA_3116.
Acetyl-CoA <=> Malonyl-CoA. ATP + Acetyl-CoA + HCO3- <=> ADP + Orthophosphate + Malonyl-CoA (R00742, EC 6.4.1.2). Catalysed by acetyl-CoA/propionyl-CoA/long-chain acyl-CoA carboxylase, biotin carboxylase, biotin carboxyl carrier protein: SLA_4782.
Acetaldehyde <=> Acetate. Acetaldehyde + NAD+ + H2O <=> Acetate + NADH + H+ (R00710, EC 1.2.1.3). Catalysed by aldehyde dehydrogenase (NAD+): SLA_1248, SLA_1943, SLA_3342, SLA_4772, SLA_7471.
Acetate <=> Acetyl-CoA. ATP + Acetate + CoA <=> AMP + Diphosphate + Acetyl-CoA (R00235, EC 6.2.1.1). Catalysed by acetyl-CoA synthetase: SLA_0038, SLA_3033, SLA_3397, SLA_6146.
Propanoyl-CoA + Acetyl-CoA <=> 2-Methylacetoacetyl-CoA. Propanoyl-CoA + Acetyl-CoA <=> CoA + 2-Methylacetoacetyl-CoA (R00927, EC 2.3.1.16). Catalysed by acetyl-CoA acyltransferase: SLA_1564, SLA_1951, SLA_1921, SLA_5898.
cis-beta-D-Glucosyl-2-hydroxycinnamate <=> cis-2-Hydroxycinnamate. cis-beta-D-Glucosyl-2-hydroxycinnamate + H2O <=> cis-2-Hydroxycinnamate + D-Glucose (R04998, EC 3.2.1.21). Catalysed by beta-glucosidase: SLA_0782, SLA_2028; beta-glucosidase: SLA_0113.
Acetaldehyde <=> Acetate. Acetaldehyde + NADP+ + H2O <=> Acetate + NADPH + H+ (R00711, EC 1.2.1.-). Catalysed by aldehyde dehydrogenase: SLA_7242, SLA_7246.
Malonyl-CoA <=> Dodecanoyl-[acyl-carrier protein]. Malonyl-CoA + Acetyl-CoA <=> Dodecanoyl-[acyl-carrier protein] (R11671). Catalysed by 3-oxoacyl-[acyl-carrier protein] reductase: SLA_0802, SLA_1365, SLA_1386, SLA_2999, SLA_3857, SLA_7249; [acyl-carrier-protein] S-malonyltransferase: SLA_2020, SLA_3083.
L-Aspartate <=> Oxaloacetate. L-Aspartate + 2-Oxoglutarate <=> Oxaloacetate + L-Glutamate (R00355, EC 2.6.1.1). Catalysed by aspartate aminotransferase: SLA_3039, SLA_4511.
Phosphoenolpyruvate + Glycerone <=> Pyruvate + Glycerone phosphate (R01012, EC 2.7.1.121). Catalysed by phosphoenolpyruvate---glycerone phosphotransferase subunit DhaK: SLA_0305.
Glycerone phosphate <=> sn-Glycerol 1-phosphate. sn-Glycerol 1-phosphate + NAD+ <=> Glycerone phosphate + NADH + H+ (R05679, EC 1.1.1.261). Catalysed by glycerol-1-phosphate dehydrogenase [NAD(P)+]: SLA_6399.
Glycerone phosphate <=> sn-Glycerol 1-phosphate. sn-Glycerol 1-phosphate + NADP+ <=> Glycerone phosphate + NADPH + H+ (R05680, EC 1.1.1.261). Catalysed by glycerol-1-phosphate dehydrogenase [NAD(P)+]: SLA_6399.
Pyruvate <=> Phosphoenolpyruvate. ATP + Pyruvate + H2O <=> AMP + Phosphoenolpyruvate + Orthophosphate (R00199, EC 2.7.9.2). Catalysed by pyruvate, water dikinase: SLA_0832.
Pyruvate <=> Phosphoenolpyruvate. ATP + Pyruvate <=> ADP + Phosphoenolpyruvate (R00200, EC 2.7.1.40). Catalysed by pyruvate kinase: SLA_1536, SLA_5306.
Pyruvate <=> Acetyl-CoA. Pyruvate + CoA + NAD+ <=> Acetyl-CoA + CO2 + NADH + H+ (R00209, EC 1.2.1.104). Catalysed by pyruvate dehydrogenase E1 component: SLA_1776, SLA_1992; dihydrolipoyl dehydrogenase: SLA_1771, SLA_3757; pyruvate dehydrogenase E2 component (dihydrolipoyllysine-residue acetyltransferase): SLA_1774.
Pyruvate <=> Acetyl-CoA. 2 Reduced ferredoxin + Acetyl-CoA + CO2 + 2 H+ <=> 2 Oxidized ferredoxin + Pyruvate + CoA (R01196, EC 1.2.7.11). Catalysed by 2-oxoglutarate/2-oxoacid ferredoxin oxidoreductase subunit alpha: SLA_3069, SLA_4469; 2-oxoglutarate/2-oxoacid ferredoxin oxidoreductase subunit beta: SLA_3068, SLA_4468.
Oxaloacetate <=> Phosphoenolpyruvate. GTP + Oxaloacetate <=> GDP + Phosphoenolpyruvate + CO2 (R00431, EC 4.1.1.32). Catalysed by phosphoenolpyruvate carboxykinase (GTP): SLA_4846.
Oxaloacetate <=> Phosphoenolpyruvate. ITP + Oxaloacetate <=> IDP + Phosphoenolpyruvate + CO2 (R00726, EC 4.1.1.32). Catalysed by phosphoenolpyruvate carboxykinase (GTP): SLA_4846.
4-Coumarate <=> 4-Hydroxystyrene. 4-Coumarate <=> 4-Hydroxystyrene + CO2 (R02952, EC 4.1.1.102). Catalysed by flavin prenyltransferase: SLA_3194.
Sinapyl alcohol <=> Syringyl lignin (R03919, EC 1.11.1.21). Catalysed by catalase-peroxidase: SLA_5939.
3,4-Dihydroxy-L-phenylalanine <=> Dopamine. 3,4-Dihydroxy-L-phenylalanine <=> Dopamine + CO2 (R02080, EC 4.1.1.28). Catalysed by aromatic-L-amino-acid/L-tryptophan decarboxylase: SLA_6971.
Dopamine <=> 3,4-Dihydroxyphenylacetaldehyde. Dopamine + H2O + Oxygen <=> 3,4-Dihydroxyphenylacetaldehyde + Ammonia + Hydrogen peroxide (R04300, EC 1.4.3.4). Catalysed by monoamine oxidase: SLA_4885.
3-(4-Hydroxyphenyl)pyruvate <=> (S)-4-Hydroxymandelate. 3-(4-Hydroxyphenyl)pyruvate + Oxygen <=> (S)-4-Hydroxymandelate + CO2 (R06632, EC 1.13.11.46). Catalysed by 4-hydroxymandelate synthase: SLA_6884.
(S)-4-Hydroxymandelate <=> 4-Hydroxyphenylglyoxylate. (S)-4-Hydroxymandelate + Oxygen <=> 4-Hydroxyphenylglyoxylate + Hydrogen peroxide (R06633, EC 1.1.3.46). Catalysed by 4-hydroxymandelate oxidase: SLA_6885.
4-Hydroxyphenylglyoxylate <=> L-4-Hydroxyphenylglycine. 4-Hydroxyphenylglyoxylate + L-Tyrosine <=> L-4-Hydroxyphenylglycine + 3-(4-Hydroxyphenyl)pyruvate (R06626, EC 2.6.1.103). Catalysed by (S)-3,5-dihydroxyphenylglycine transaminase: SLA_6886.
L-Tyrosine <=> 3,4-Dihydroxy-L-phenylalanine. L-Tyrosine + Oxygen <=> 3,4-Dihydroxy-L-phenylalanine + H2O (R00731, EC 1.14.18.1). Catalysed by tyrosinase: SLA_4839.
L-Tyrosine <=> 3-(4-Hydroxyphenyl)pyruvate. L-Tyrosine + 2-Oxoglutarate <=> 3-(4-Hydroxyphenyl)pyruvate + L-Glutamate (R00734, EC 2.6.1.1, 2.6.1.9). Catalysed by aspartate aminotransferase: SLA_3039, SLA_4511; histidinol-phosphate aminotransferase: SLA_1410, SLA_1640, SLA_3740, SLA_3877, SLA_6905.
L-Tyrosine <=> Tyramine. L-Tyrosine <=> Tyramine + CO2 (R00736, EC 4.1.1.28). Catalysed by aromatic-L-amino-acid/L-tryptophan decarboxylase: SLA_6971.
Tyramine <=> Dopamine. Tyramine + Oxygen + NADH + H+ <=> Dopamine + NAD+ + H2O (R02383, EC 1.14.18.1). Catalysed by tyrosinase: SLA_4839.
Coniferyl alcohol <=> Guaiacyl lignin (R02596, EC 1.11.1.21). Catalysed by catalase-peroxidase: SLA_5939.
4-Coumaryl alcohol <=> p-Hydroxyphenyl lignin (R04007, EC 1.11.1.21). Catalysed by catalase-peroxidase: SLA_5939.
all-trans-Neurosporene <=> beta-Zeacarotene (R04801, EC 5.5.1.19). Catalysed by lycopene beta-cyclase: SLA_5752.
Isopentenyl diphosphate + Geranyl diphosphate <=> 2-cis,6-trans-Farnesyl diphosphate. Geranyl diphosphate + Isopentenyl diphosphate <=> 2-cis,6-trans-Farnesyl diphosphate + Diphosphate (R08528, EC 2.5.1.68). Catalysed by short-chain Z-isoprenyl diphosphate synthase: SLA_4877.
Dimethylallyl diphosphate <=> tRNA containing 6-isopentenyladenosine. Dimethylallyl diphosphate + tRNA adenine <=> Diphosphate + tRNA containing 6-isopentenyladenosine (R01122, EC 2.5.1.75). Catalysed by tRNA dimethylallyltransferase: SLA_5655.
Dimethylallyl diphosphate <=> 1-Hydroxy-2-methyl-2-butenyl 4-diphosphate. Dimethylallyl diphosphate + 2 Oxidized ferredoxin + H2O <=> 1-Hydroxy-2-methyl-2-butenyl 4-diphosphate + 2 Reduced ferredoxin + 2 H+ (R08210, EC 1.17.7.4). Catalysed by 4-hydroxy-3-methylbut-2-en-1-yl diphosphate reductase: SLA_4908, SLA_7488.
Chorismate <=> 3-[(1-Carboxyvinyl)oxy]benzoate. Chorismate <=> 3-[(1-Carboxyvinyl)oxy]benzoate + H2O (R10666, EC 4.2.1.151). Catalysed by chorismate dehydratase: SLA_4365.
3-[(1-Carboxyvinyl)oxy]benzoate <=> 6-Amino-6-deoxyfutalosine. S-Adenosyl-L-methionine + 3-[(1-Carboxyvinyl)oxy]benzoate + H2O <=> 6-Amino-6-deoxyfutalosine + L-Methionine + HCO3- (R10667, EC 2.5.1.120). Catalysed by aminodeoxyfutalosine synthase: SLA_3191.
Dehypoxanthine futalosine <=> Cyclic dehypoxanthine futalosine. Dehypoxanthine futalosine + S-Adenosyl-L-methionine <=> Cyclic dehypoxanthine futalosine + 5'-Deoxyadenosine + L-Methionine (R08588, EC 1.21.98.1). Catalysed by cyclic dehypoxanthinyl futalosine synthase: SLA_4367.
Cyclic dehypoxanthine futalosine <=> 1,4-Dihydroxy-6-naphthoate. Cyclic dehypoxanthine futalosine <=> 1,4-Dihydroxy-6-naphthoate + Glycerone (R08589, EC 4.1.99.29). Catalysed by 5,8-dihydroxy-2-naphthoate synthase: SLA_4258.
Menaquinone <=> Menaquinol. Menaquinone + H+ + NADH <=> Menaquinol + NAD+ (R02964, EC 1.6.5.2). Catalysed by NAD(P)H dehydrogenase (quinone): SLA_3892, SLA_5479; NAD(P)H dehydrogenase (quinone): SLA_4467, SLA_5966, SLA_6773.
6-Amino-6-deoxyfutalosine <=> Futalosine. 6-Amino-6-deoxyfutalosine + H2O <=> Futalosine + Ammonia (R10695, EC 3.5.4.40). Catalysed by aminodeoxyfutalosine deaminase: SLA_5534.
Futalosine <=> Dehypoxanthine futalosine. Futalosine + H2O <=> Dehypoxanthine futalosine + Hypoxanthine (R08587, EC 3.2.2.26). Catalysed by futalosine hydrolase: SLA_4259.
Phylloquinol <=> Phylloquinone. Phylloquinone + NADH + H+ <=> Phylloquinol + NAD+ (R03816, EC 1.6.5.2). Catalysed by NAD(P)H dehydrogenase (quinone): SLA_3892, SLA_5479; NAD(P)H dehydrogenase (quinone): SLA_4467, SLA_5966, SLA_6773.
L-Valine <=> 3-Methyl-2-oxobutanoic acid. L-Valine + Pyruvate <=> 3-Methyl-2-oxobutanoic acid + L-Alanine (R01215, EC 2.6.1.66). Catalysed by alanine-synthesizing transaminase: SLA_1500, SLA_4848.
L-Valine <=> 3-Methyl-2-oxobutanoic acid. L-Valine + H2O + NAD+ <=> 3-Methyl-2-oxobutanoic acid + Ammonia + NADH + H+ (R01434, EC 1.4.1.23). Catalysed by valine dehydrogenase (NAD+): SLA_3928.
2-Oxoglutarate <=> Succinyl-CoA. 2 Reduced ferredoxin + Succinyl-CoA + CO2 + 2 H+ <=> 2 Oxidized ferredoxin + 2-Oxoglutarate + CoA (R01197, EC 1.2.7.11, 1.2.7.3). Catalysed by 2-oxoglutarate/2-oxoacid ferredoxin oxidoreductase subunit alpha: SLA_3069, SLA_4469; 2-oxoglutarate/2-oxoacid ferredoxin oxidoreductase subunit beta: SLA_3068, SLA_4468.
2-Oxoglutarate <=> Succinyl-CoA. 2-Oxoglutarate + CoA + NAD+ <=> Succinyl-CoA + CO2 + NADH + H+ (R08549, EC 1.2.1.105). Catalysed by dihydrolipoyl dehydrogenase: SLA_1771, SLA_3757; multifunctional 2-oxoglutarate metabolism enzyme: SLA_5118.
L-Glutamate <=> 2-Oxoglutarate. 2 L-Glutamate + NADP+ <=> L-Glutamine + 2-Oxoglutarate + NADPH + H+ (R00114, EC 1.4.1.13). Catalysed by glutamate synthase (NADPH) large chain: SLA_1610; glutamate synthase (NADPH) small chain: SLA_1609.
L-Glutamate <=> L-Glutamyl 5-phosphate. ATP + L-Glutamate <=> ADP + L-Glutamyl 5-phosphate (R00239, EC 2.7.2.11). Catalysed by glutamate 5-kinase: SLA_2258.
L-Glutamate <=> N-Acetyl-L-glutamate. Acetyl-CoA + L-Glutamate <=> CoA + N-Acetyl-L-glutamate (R00259, EC 2.3.1.1). Catalysed by amino-acid N-acetyltransferase: SLA_3293; glutamate N-acetyltransferase / amino-acid N-acetyltransferase: SLA_1089; N-acetylglutamate synthase: SLA_4958.
N-Acetyl-L-glutamate <=> N-Acetyl-L-glutamate 5-phosphate. ATP + N-Acetyl-L-glutamate <=> ADP + N-Acetyl-L-glutamate 5-phosphate (R02649, EC 2.7.2.8). Catalysed by acetylglutamate kinase: SLA_1088.
L-Glutamate + L-Aspartate 4-semialdehyde <=> 2-Oxoglutarate + L-2,4-Diaminobutanoate (R06977, EC 2.6.1.76). Catalysed by diaminobutyrate-2-oxoglutarate transaminase: SLA_5666, SLA_7413.
Links L-2,4-Diaminobutanoate and 1,3-Diaminopropane. L-2,4-Diaminobutanoate <=> 1,3-Diaminopropane + CO2 (R07650, EC 4.1.1.86). Catalysed by L-2,4-diaminobutyrate decarboxylase: SLA_1540.
Uroporphyrinogen I <=> Coproporphyrinogen I. Uroporphyrinogen I <=> Coproporphyrinogen I + 4 CO2 (R04972, EC 4.1.1.37). Catalysed by uroporphyrinogen decarboxylase: SLA_5903.
Coproporphyrinogen III <=> Coproporphyrin III. Coproporphyrinogen III + 3 Oxygen <=> Coproporphyrin III + 3 Hydrogen peroxide (R04178, EC 1.3.3.15). Catalysed by protoporphyrinogen/coproporphyrinogen III oxidase: SLA_5224, SLA_5906.
Protoporphyrin <=> Magnesium protoporphyrin. ATP + Protoporphyrin + Magnesium cation + H2O <=> ADP + Orthophosphate + Magnesium protoporphyrin + 2 H+ (R03877, EC 6.6.1.1). Catalysed by magnesium chelatase subunit D: SLA_1406.
Heme <=> Heme O. Heme + H2O + trans,trans-Farnesyl diphosphate <=> Heme O + Diphosphate (R07411, EC 2.5.1.141). Catalysed by heme o synthase: SLA_1455.
Heme O <=> Heme A. Heme O + H2O + 2 Acceptor <=> Heme A + 2 Reduced acceptor (R07412, EC 1.17.99.9). Catalysed by heme a synthase: SLA_1453.
Heme <=> Biliverdin. Heme + 6 Reduced ferredoxin + 3 Oxygen + 6 H+ <=> Biliverdin + Fe2+ + CO + 6 Oxidized ferredoxin + 3 H2O (R11579, EC 1.14.15.20). Catalysed by heme oxygenase (biliverdin-producing, ferredoxin): SLA_1855.
3-Phospho-D-glycerate <=> 3-Phospho-D-glyceroyl phosphate. ATP + 3-Phospho-D-glycerate <=> ADP + 3-Phospho-D-glyceroyl phosphate (R01512, EC 2.7.2.3). Catalysed by phosphoglycerate kinase: SLA_1467.
3-Phospho-D-glycerate <=> 3-Phosphonooxypyruvate. 3-Phospho-D-glycerate + NAD+ <=> 3-Phosphonooxypyruvate + NADH + H+ (R01513, EC 1.1.1.95). Catalysed by D-3-phosphoglycerate dehydrogenase / 2-oxoglutarate reductase: SLA_5411.
L-Serine <=> Pyruvate. L-Serine <=> Pyruvate + Ammonia (R00220, EC 4.3.1.17, 4.3.1.19). Catalysed by L-serine dehydratase: SLA_5358; threonine dehydratase: SLA_4809.
L-Serine <=> O-Phospho-L-serine. O-Phospho-L-serine + H2O <=> L-Serine + Orthophosphate (R00582, EC 3.1.3.3). Catalysed by phosphoserine phosphatase: SLA_1357, SLA_3727.
O-Phospho-L-serine <=> 3-Phosphonooxypyruvate. O-Phospho-L-serine + 2-Oxoglutarate <=> 3-Phosphonooxypyruvate + L-Glutamate (R04173, EC 2.6.1.52). Catalysed by phosphoserine aminotransferase: SLA_4288.
L-Serine <=> L-Cysteine. L-Serine + Hydrogen sulfide <=> L-Cysteine + H2O (R00891, EC 4.2.1.22). Catalysed by cystathionine beta-synthase: SLA_2809.
L-Serine <=> L-Cystathionine. L-Serine + L-Homocysteine <=> L-Cystathionine + H2O (R01290, EC 4.2.1.22). Catalysed by cystathionine beta-synthase: SLA_2809.
L-Cystathionine <=> L-Homocysteine. L-Cystathionine + H2O <=> L-Homocysteine + Ammonia + Pyruvate (R01286, EC 4.4.1.13). Catalysed by cysteine-S-conjugate beta-lyase: SLA_3476.
L-Homocysteine <=> L-Methionine. 5-Methyltetrahydrofolate + L-Homocysteine <=> Tetrahydrofolate + L-Methionine (R00946, EC 2.1.1.13). Catalysed by 5-methyltetrahydrofolate--homocysteine methyltransferase: SLA_1193, SLA_4170.
2-(2'-Methylthio)ethylmalic acid <=> 3-(2'-Methylthio)ethylmalic acid (R08620, EC 4.2.1.170). Catalysed by 3-isopropylmalate/(R)-2-methylmalate dehydratase large subunit: SLA_5454.
2-Oxo-5-methylthiopentanoic acid <=> Homomethionine. 2-Oxo-5-methylthiopentanoic acid + L-Amino acid <=> Homomethionine + 2-Oxo acid (R08622, EC 2.6.1.-). Catalysed by branched-chain amino acid aminotransferase: SLA_1045, SLA_5418.
L-Homocysteine <=> L-Methionine. S-Methyl-L-methionine + L-Homocysteine <=> 2 L-Methionine (R11063, EC 2.1.1.10). Catalysed by homocysteine S-methyltransferase: SLA_5817.
D-Glycerate <=> 2-Phospho-D-glycerate. D-Glycerate + ATP <=> 2-Phospho-D-glycerate + ADP (R08572, EC 2.7.1.165). Catalysed by glycerate 2-kinase: SLA_6253.
2-Phospho-D-glycerate <=> Phosphoenolpyruvate. 2-Phospho-D-glycerate <=> Phosphoenolpyruvate + H2O (R00658, EC 4.2.1.11). Catalysed by enolase 1/2/3: SLA_2824.
2-Phospho-D-glycerate <=> 3-Phospho-D-glycerate (R01518, EC 5.4.2.11). Catalysed by 2,3-bisphosphoglycerate-dependent phosphoglycerate mutase: SLA_4064.
Ammonia <=> L-Glutamine. L-Glutamine + H2O <=> L-Glutamate + Ammonia (R00256, EC 3.5.1.2, 6.3.5.5). Catalysed by glutaminase: SLA_0115; carbamoyl-phosphate synthase large subunit: SLA_0980; carbamoyl-phosphate synthase small subunit: SLA_0981; phosphoribosylformylglycinamidine synthase subunit PurQ / glutaminase: SLA_3920.
Acarbose <=> Acarbose 7IV-phosphate. ATP + Acarbose <=> ADP + Acarbose 7IV-phosphate (R11184, EC 2.7.1.187). Catalysed by acarbose 7IV-phosphotransferase: SLA_7384.
L-Proline <=> (S)-1-Pyrroline-5-carboxylate. L-Proline + NAD+ <=> (S)-1-Pyrroline-5-carboxylate + NADH + H+ (R01248, EC 1.5.1.2). Catalysed by pyrroline-5-carboxylate reductase: SLA_3265.
L-Proline <=> (S)-1-Pyrroline-5-carboxylate. L-Proline + NADP+ <=> (S)-1-Pyrroline-5-carboxylate + NADPH + H+ (R01251, EC 1.5.1.2). Catalysed by pyrroline-5-carboxylate reductase: SLA_3265.
L-Proline <=> (S)-1-Pyrroline-5-carboxylate. L-Proline + Quinone <=> (S)-1-Pyrroline-5-carboxylate + Hydroquinone (R01253, EC 1.5.5.2). Catalysed by proline dehydrogenase: SLA_5413.
ATP + Glycerol <=> ADP + sn-Glycerol 3-phosphate (R00847, EC 2.7.1.30). Catalysed by glycerol kinase: SLA_1196.
Links sn-Glycerol 3-phosphate and Glycerol. sn-Glycerol 3-phosphate + H2O <=> Glycerol + Orthophosphate (R00841, EC 3.1.3.21). Catalysed by glycerol-1-phosphatase: SLA_1333.
Links D-Glyceraldehyde and D-Glycerate. D-Glyceraldehyde + NAD+ + H2O <=> D-Glycerate + NADH + H+ (R01752, EC 1.2.1.3). Catalysed by aldehyde dehydrogenase (NAD+): SLA_1248, SLA_1943, SLA_3342, SLA_4772, SLA_7471.
CDP-diacylglycerol <=> Phosphatidylserine. CDP-diacylglycerol + L-Serine <=> CMP + Phosphatidylserine (R01800, EC 2.7.8.8). Catalysed by CDP-diacylglycerol---serine O-phosphatidyltransferase: SLA_6255.
Phosphatidylserine <=> Phosphatidylethanolamine. Phosphatidylserine <=> Phosphatidylethanolamine + CO2 (R02055, EC 4.1.1.65). Catalysed by phosphatidylserine decarboxylase: SLA_6256.
Phosphatidate <=> CDP-diacylglycerol. CTP + Phosphatidate <=> Diphosphate + CDP-diacylglycerol (R01799, EC 2.7.7.41). Catalysed by phosphatidate cytidylyltransferase: SLA_5514.
